# Biosynthesis of secondary metabolites - Paraburkholderia ginsengisoli (part 3 of 3)
KEGG pathway pgis01110
Organism: Paraburkholderia ginsengisoli (Prokaryotes > Bacteria > Betaproteobacteria > Paraburkholderia)
Projected from a reference pathway through KEGG orthologs, so not all of it need apply to this organism.

[Further reactions]
* N-Acetyl-L-glutamate 5-semialdehyde <=> N-Acetyl-L-glutamate 5-phosphate. N-Acetyl-L-glutamate 5-semialdehyde + Orthophosphate + NADP+ <=> N-Acetyl-L-glutamate 5-phosphate + NADPH + H+ (R03443, EC 1.2.1.38). Catalysed by N-acetyl-gamma-glutamyl-phosphate reductase: argC (I6I06_12965).
* N-Methylputrescine <=> 1-Methylpyrrolinium. N-Methylputrescine + Oxygen + H+ <=> 1-Methylpyrrolinium + Hydrogen peroxide + Ammonia (R04027, EC 1.4.3.21). Catalysed by primary-amine oxidase: I6I06_04060.
* S-Adenosylmethioninamine + Putrescine <=> Spermidine. S-Adenosylmethioninamine + Putrescine <=> 5'-Methylthioadenosine + Spermidine (R01920, EC 2.5.1.16). Catalysed by spermidine synthase: speE (I6I06_14465).
* sn-Glycerol 3-phosphate <=> Glycerone phosphate. sn-Glycerol 3-phosphate + NAD+ <=> Glycerone phosphate + NADH + H+ (R00842, EC 1.1.1.94). Catalysed by glycerol-3-phosphate dehydrogenase (NAD(P)+): I6I06_10025.
* sn-Glycerol 3-phosphate <=> Glycerone phosphate. sn-Glycerol 3-phosphate + NADP+ <=> Glycerone phosphate + NADPH + H+ (R00844, EC 1.1.1.94). Catalysed by glycerol-3-phosphate dehydrogenase (NAD(P)+): I6I06_10025.
* sn-Glycerol 3-phosphate <=> Glycerone phosphate. sn-Glycerol 3-phosphate + FAD <=> Glycerone phosphate + FADH2 (R00848, EC 1.1.5.3). Catalysed by glycerol-3-phosphate dehydrogenase: glpD (I6I06_14790).
* sn-Glycerol 3-phosphate <=> 1-Acyl-sn-glycerol 3-phosphate. Acyl phosphate + sn-Glycerol 3-phosphate <=> 1-Acyl-sn-glycerol 3-phosphate + Orthophosphate (R12241, EC 2.3.1.275). Catalysed by acyl phosphate:glycerol-3-phosphate acyltransferase: plsY (I6I06_15360).
* D-Ribulose 5-phosphate <=> D-Xylulose 5-phosphate (R01529, EC 5.1.3.1). Catalysed by ribulose-phosphate 3-epimerase: rpe (I6I06_13930), rpe (I6I06_22510).
* 2-Polyprenyl-6-methoxyphenol <=> 2-Polyprenyl-6-methoxy-1,4-benzoquinone. 2-Polyprenyl-6-methoxyphenol + Oxygen <=> 2-Polyprenyl-6-methoxy-1,4-benzoquinone + H2O (R08773, EC 1.14.13.-). Catalysed by 2-octaprenyl-6-methoxyphenol hydroxylase: I6I06_14710.
* 2-Polyprenyl-6-methoxy-1,4-benzoquinone <=> 2-Polyprenyl-3-methyl-6-methoxy-1,4-benzoquinone. 2-Polyprenyl-6-methoxy-1,4-benzoquinone + S-Adenosyl-L-methionine <=> 2-Polyprenyl-3-methyl-6-methoxy-1,4-benzoquinone + S-Adenosyl-L-homocysteine (R08774). Catalysed by demethylmenaquinone methyltransferase / 2-methoxy-6-polyprenyl-1,4-benzoquinol methylase: ubiE.
* 2-Polyprenyl-3-methyl-6-methoxy-1,4-benzoquinone <=> 2-Polyprenyl-3-methyl-5-hydroxy-6-methoxy-1,4-benzoquinone. 2-Polyprenyl-3-methyl-6-methoxy-1,4-benzoquinone + Reduced acceptor + Oxygen <=> 2-Polyprenyl-3-methyl-5-hydroxy-6-methoxy-1,4-benzoquinone + Acceptor + H2O (R08775, EC 1.14.13.-). Catalysed by 3-demethoxyubiquinol 3-hydroxylase: coq7.
* D-Fructose 1,6-bisphosphate <=> Glycerone phosphate + D-Glyceraldehyde 3-phosphate (R01068, EC 4.1.2.13). Catalysed by fructose-bisphosphate aldolase, class I: I6I06_22980; fructose-bisphosphate aldolase, class II: I6I06_15035, I6I06_22515.
* D-Glyceraldehyde 3-phosphate <=> Glycerone phosphate (R01015, EC 5.3.1.1). Catalysed by triosephosphate isomerase (TIM): I6I06_06800.
* D-Glyceraldehyde 3-phosphate <=> 3-Phospho-D-glyceroyl phosphate. D-Glyceraldehyde 3-phosphate + Orthophosphate + NAD+ <=> 3-Phospho-D-glyceroyl phosphate + NADH + H+ (R01061, EC 1.2.1.12). Catalysed by glyceraldehyde 3-phosphate dehydrogenase (phosphorylating): gap (I6I06_14475).
* D-Glyceraldehyde 3-phosphate + D-Fructose 6-phosphate <=> D-Erythrose 4-phosphate + D-Xylulose 5-phosphate. D-Fructose 6-phosphate + D-Glyceraldehyde 3-phosphate <=> D-Erythrose 4-phosphate + D-Xylulose 5-phosphate (R01067, EC 2.2.1.1). Catalysed by transketolase: tkt (I6I06_14470), I6I06_18555, I6I06_18560, tkt (I6I06_18735), I6I06_18755, I6I06_18760, tkt (I6I06_22520), tkt (I6I06_23135).
* D-Glyceraldehyde 3-phosphate + Sedoheptulose 7-phosphate <=> D-Xylulose 5-phosphate + D-Ribose 5-phosphate. Sedoheptulose 7-phosphate + D-Glyceraldehyde 3-phosphate <=> D-Ribose 5-phosphate + D-Xylulose 5-phosphate (R01641, EC 2.2.1.1). Catalysed by transketolase: tkt, I6I06_18555, I6I06_18560, I6I06_18755, I6I06_18760.
* D-Ribose 5-phosphate <=> 5-Phospho-alpha-D-ribose 1-diphosphate. ATP + D-Ribose 5-phosphate <=> AMP + 5-Phospho-alpha-D-ribose 1-diphosphate (R01049, EC 2.7.6.1). Catalysed by ribose-phosphate pyrophosphokinase: I6I06_09805, I6I06_21985.
* D-Ribose 5-phosphate <=> D-Ribulose 5-phosphate (R01056, EC 5.3.1.6). Catalysed by ribose 5-phosphate isomerase A: rpiA (I6I06_05400).
* D-Glyceraldehyde 3-phosphate + Sedoheptulose 7-phosphate <=> D-Erythrose 4-phosphate + D-Fructose 6-phosphate. Sedoheptulose 7-phosphate + D-Glyceraldehyde 3-phosphate <=> D-Erythrose 4-phosphate + D-Fructose 6-phosphate (R08575, EC 2.2.1.2). Catalysed by transaldolase: tal (I6I06_07330).
* D-Fructose 6-phosphate <=> D-Fructose 1,6-bisphosphate. D-Fructose 1,6-bisphosphate + H2O <=> D-Fructose 6-phosphate + Orthophosphate (R00762, EC 3.1.3.11). Catalysed by fructose-1,6-bisphosphatase I / sedoheptulose-1,7-bisphosphatase: I6I06_22530; fructose-1,6-bisphosphatase I: I6I06_16190.
* L-2-Aminoadipate <=> 2-Oxoadipate. L-2-Aminoadipate + 2-Oxoglutarate <=> 2-Oxoadipate + L-Glutamate (R01939, EC 2.6.1.39). Catalysed by 2-aminoadipate transaminase: I6I06_02565, I6I06_07400, I6I06_18030.
* 2-Oxoadipate <=> Glutaryl-CoA. 2-Oxoadipate + CoA + NAD+ <=> Glutaryl-CoA + CO2 + NADH + H+ (R01933, EC 1.2.1.-). Catalysed by dihydrolipoyl dehydrogenase: lpdA; 2-oxoglutarate dehydrogenase E2 component (dihydrolipoamide succinyltransferase): odhB.
* Glutaryl-CoA <=> Crotonoyl-CoA. Glutaryl-CoA + Electron-transferring flavoprotein <=> Crotonoyl-CoA + Reduced electron-transferring flavoprotein + CO2 (R02488, EC 1.3.8.6). Catalysed by glutaryl-CoA dehydrogenase: I6I06_08865.
* Indole <=> L-Tryptophan. L-Serine + Indole <=> L-Tryptophan + H2O (R00674, EC 4.2.1.20). Catalysed by tryptophan synthase alpha chain: I6I06_17300; tryptophan synthase beta chain: trpB.
* Shikimate <=> 3-Dehydroshikimate. Shikimate + PQQ <=> 3-Dehydroshikimate + PQQH2 (R02415, EC 1.1.5.8). Catalysed by quinate dehydrogenase (quinone): I6I06_19805.
* L-Arginine <=> Agmatine. L-Arginine <=> Agmatine + CO2 (R00566, EC 4.1.1.19). Catalysed by arginine decarboxylase: I6I06_07930.
* Prephenate <=> 3-(4-Hydroxyphenyl)pyruvate. Prephenate + NAD+ <=> 3-(4-Hydroxyphenyl)pyruvate + CO2 + NADH + H+ (R01728, EC 1.3.1.12). Catalysed by prephenate dehydrogenase: I6I06_16610.
* Isocitrate <=> Oxalosuccinate. Isocitrate + NADP+ <=> Oxalosuccinate + NADPH + H+ (R01899, EC 1.1.1.42). Catalysed by isocitrate dehydrogenase: icd (I6I06_15565), I6I06_20355, I6I06_26755.
* Oxalosuccinate <=> 2-Oxoglutarate. Oxalosuccinate <=> 2-Oxoglutarate + CO2 (R00268, EC 1.1.1.42). Catalysed by isocitrate dehydrogenase: icd, I6I06_20355, I6I06_26755.
* (S)-Malate <=> Fumarate. (S)-Malate <=> Fumarate + H2O (R01082, EC 4.2.1.2). Catalysed by fumarate hydratase, class I: I6I06_06370; fumarate hydratase subunit alpha: I6I06_21420; fumarate hydratase, class II: fumC (I6I06_00030).
* D-Glucose 1-phosphate <=> alpha-D-Glucose 6-phosphate (R00959, EC 5.4.2.2). Catalysed by phosphomannomutase / phosphoglucomutase: I6I06_08350.
* alpha-D-Glucose 6-phosphate <=> beta-D-Glucose 6-phosphate (R02739, EC 5.3.1.9). Catalysed by glucose-6-phosphate isomerase: pgi (I6I06_04430).
* beta-D-Glucose 6-phosphate <=> D-Glucono-1,5-lactone 6-phosphate. beta-D-Glucose 6-phosphate + NADP+ <=> D-Glucono-1,5-lactone 6-phosphate + NADPH + H+ (R02736, EC 1.1.1.363, 1.1.1.49). Catalysed by glucose-6-phosphate 1-dehydrogenase: zwf (I6I06_07905), zwf (I6I06_21315), I6I06_27675.
* D-Glucono-1,5-lactone 6-phosphate <=> 6-Phospho-D-gluconate. D-Glucono-1,5-lactone 6-phosphate + H2O <=> 6-Phospho-D-gluconate (R02035, EC 3.1.1.31). Catalysed by 6-phosphogluconolactonase: pgl (I6I06_07910); 6-phosphogluconolactonase: I6I06_07260.
* 6-Phospho-D-gluconate <=> D-Ribulose 5-phosphate. 6-Phospho-D-gluconate + NADP+ <=> D-Ribulose 5-phosphate + CO2 + NADPH + H+ (R01528, EC 1.1.1.44). Catalysed by 6-phosphogluconate dehydrogenase: gndA (I6I06_19395), gnd (I6I06_22950).
* 6-Phospho-D-gluconate <=> D-Ribulose 5-phosphate. 6-Phospho-D-gluconate + NAD+ <=> D-Ribulose 5-phosphate + CO2 + NADH + H+ (R10221, EC 1.1.1.343). Catalysed by 6-phosphogluconate dehydrogenase: gndA, gnd.
* beta-D-Glucose 6-phosphate <=> D-Glucono-1,5-lactone 6-phosphate. beta-D-Glucose 6-phosphate + NAD+ <=> D-Glucono-1,5-lactone 6-phosphate + NADH + H+ (R10907, EC 1.1.1.363). Catalysed by glucose-6-phosphate 1-dehydrogenase: zwf, I6I06_27675.
* alpha-D-Glucose 6-phosphate <=> beta-D-Fructose 6-phosphate (R02740, EC 5.3.1.9). Catalysed by glucose-6-phosphate isomerase: pgi.
* alpha-D-Glucose 6-phosphate <=> D-Fructose 6-phosphate (R13199, EC 5.3.1.9). Catalysed by glucose-6-phosphate isomerase: pgi.
* D-Glucose 1-phosphate <=> D-Glucose 6-phosphate (R08639, EC 5.4.2.2). Catalysed by phosphomannomutase / phosphoglucomutase: I6I06_08350.
* D-Glucose 6-phosphate <=> D-Glucose. ATP + D-Glucose <=> ADP + D-Glucose 6-phosphate (R00299, EC 2.7.1.2). Catalysed by glucokinase: I6I06_07915.
* D-Glucose <=> D-Glucono-1,5-lactone. D-Glucose + Quinone <=> D-Glucono-1,5-lactone + Hydroquinone (R00305, EC 1.1.5.9). Catalysed by glucose dehydrogenase: I6I06_17400, I6I06_18610.
* D-Glucono-1,5-lactone <=> D-Gluconic acid. D-Glucono-1,5-lactone + H2O <=> D-Gluconic acid (R01519, EC 3.1.1.17). Catalysed by gluconolactonase: I6I06_26320.
* D-Gluconic acid <=> 6-Phospho-D-gluconate. ATP + D-Gluconic acid <=> ADP + 6-Phospho-D-gluconate (R01737, EC 2.7.1.12). Catalysed by gluconokinase: I6I06_14570.
* D-Glucose 6-phosphate <=> D-Fructose 6-phosphate (R00771, EC 5.3.1.9). Catalysed by glucose-6-phosphate isomerase: pgi.
* 1D-myo-Inositol 3-phosphate <=> myo-Inositol. 1D-myo-Inositol 3-phosphate + H2O <=> myo-Inositol + Orthophosphate (R01187, EC 3.1.3.25). Catalysed by myo-inositol-1(or 4)-monophosphatase: I6I06_01940.
* myo-Inositol <=> 2,4,6/3,5-Pentahydroxycyclohexanone. myo-Inositol + NAD+ <=> 2,4,6/3,5-Pentahydroxycyclohexanone + NADH + H+ (R01183, EC 1.1.1.18). Catalysed by myo-inositol 2-dehydrogenase / D-chiro-inositol 1-dehydrogenase: iolG (I6I06_00765), I6I06_00770.
* Starch <=> D-Glucose 1-phosphate. Starch + Orthophosphate <=> Amylose + D-Glucose 1-phosphate (R02111, EC 2.4.1.1). Catalysed by glycogen phosphorylase: I6I06_03500, I6I06_19450; 4-alpha-glucanotransferase: malQ (I6I06_17360).
* Starch <=> Maltose + Dextrin. Starch <=> Dextrin + Maltose (R02112, EC 3.2.1.1). Catalysed by maltose alpha-D-glucosyltransferase / alpha-amylase: treS (I6I06_17380).
* Maltodextrin <=> Maltose. Maltodextrin + H2O <=> Maltose (R11262, EC 3.2.1.1). Catalysed by maltose alpha-D-glucosyltransferase / alpha-amylase: treS.
* alpha,alpha-Trehalose <=> D-Glucose. alpha,alpha-Trehalose + H2O <=> 2 D-Glucose (R00010, EC 3.2.1.28). Catalysed by alpha,alpha-trehalase: treF (I6I06_23620).
* L-Homoserine <=> O-Succinyl-L-homoserine. Succinyl-CoA + L-Homoserine <=> CoA + O-Succinyl-L-homoserine (R01777, EC 2.3.1.46). Catalysed by homoserine O-acetyltransferase/O-succinyltransferase: I6I06_11015.
* Succinate <=> Succinyl-CoA. ATP + Succinate + CoA <=> ADP + Orthophosphate + Succinyl-CoA (R00405, EC 6.2.1.5). Catalysed by succinyl-CoA synthetase alpha subunit: sucD (I6I06_14935); succinyl-CoA synthetase beta subunit: sucC (I6I06_14930).
* Succinate <=> Fumarate. Quinone + Succinate <=> Hydroquinone + Fumarate (R02164, EC 1.3.5.1). Catalysed by succinate dehydrogenase flavoprotein subunit: I6I06_17225; succinate dehydrogenase iron-sulfur subunit: I6I06_17230; succinate dehydrogenase cytochrome b subunit: sdhC (I6I06_17215); succinate dehydrogenase membrane anchor subunit: sdhD (I6I06_17220); succinate dehydrogenase flavoprotein subunit: I6I06_21430; succinate dehydrogenase iron-sulfur subunit: I6I06_21405; succinate dehydrogenase subunit C: I6I06_21410; succinate dehydrogenase subunit D: sdhC (I6I06_21415).
* L-Threonine <=> Glycine. L-Threonine <=> Glycine + Acetaldehyde (R00751, EC 4.1.2.48). Catalysed by threonine aldolase: I6I06_00680, ltaE (I6I06_19440).
* L-Threonine <=> 2-Oxobutanoate. L-Threonine <=> 2-Oxobutanoate + Ammonia (R00996, EC 4.3.1.19). Catalysed by threonine dehydratase: ilvA, I6I06_04565.
* beta-Citronellol <=> (R)-(+)-Citronellal. beta-Citronellol + NAD+ <=> (R)-(+)-Citronellal + NADH + H+ (R10125, EC 1.1.1.-). Catalysed by citronellol/citronellal dehydrogenase: I6I06_01035.
* Penicillin <=> Penicilloic acid. Penicillin + H2O <=> Penicilloic acid (R06363, EC 3.5.2.6). Catalysed by beta-lactamase class A: bla (I6I06_26945).
* Fe-coproporphyrin III <=> Coproporphyrin III. Fe-coproporphyrin III + 2 H+ <=> Coproporphyrin III + Fe2+ (R11329, EC 4.99.1.9). Catalysed by protoporphyrin/coproporphyrin ferrochelatase: I6I06_09070.
* Aminofructose 6-phosphate <=> Iminoerythrose 4-phosphate. Aminofructose 6-phosphate + D-Ribose 5-phosphate <=> Iminoerythrose 4-phosphate + Sedoheptulose 7-phosphate (R06590, EC 2.2.1.1). Catalysed by transketolase: tkt, I6I06_18555, I6I06_18560, I6I06_18755, I6I06_18760.
* Cadaverine <=> 5-Aminopentanal. Cadaverine + H2O + Oxygen <=> 5-Aminopentanal + Ammonia + Hydrogen peroxide (R06740, EC 1.4.3.21). Catalysed by primary-amine oxidase: I6I06_04060.
* AMP <=> ADP. ATP + AMP <=> 2 ADP (R00127, EC 2.7.4.3). Catalysed by adenylate kinase: adk (I6I06_15410).
* IMP <=> 1-(5'-Phosphoribosyl)-5-formamido-4-imidazolecarboxamide. IMP + H2O <=> 1-(5'-Phosphoribosyl)-5-formamido-4-imidazolecarboxamide (R01127, EC 3.5.4.10). Catalysed by phosphoribosylaminoimidazolecarboxamide formyltransferase / IMP cyclohydrolase: purH (I6I06_14695).
* IMP <=> Xanthosine 5'-phosphate. IMP + NAD+ + H2O <=> Xanthosine 5'-phosphate + NADH + H+ (R01130, EC 1.1.1.205). Catalysed by IMP dehydrogenase: guaB (I6I06_02965).
* Xanthosine 5'-phosphate <=> Xanthine. Xanthosine 5'-phosphate + Diphosphate <=> Xanthine + 5-Phospho-alpha-D-ribose 1-diphosphate (R02142, EC 2.4.2.8). Catalysed by hypoxanthine phosphoribosyltransferase: I6I06_14225.
* Xanthosine 5'-phosphate <=> Xanthosine. Xanthosine 5'-phosphate + H2O <=> Xanthosine + Orthophosphate (R02719, EC 3.1.3.5). Catalysed by 5'-nucleotidase: I6I06_09535; 5'/3'-nucleotidase: surE (I6I06_04740), surE (I6I06_23300).
* Xanthosine <=> Xanthine. Xanthosine + H2O <=> Xanthine + D-Ribose (R02143, EC 3.2.2.1). Catalysed by purine nucleosidase: I6I06_21330.
* L-Asparagine <=> L-Aspartate. L-Asparagine + H2O <=> L-Aspartate + Ammonia (R00485, EC 3.5.1.1). Catalysed by L-asparaginase: I6I06_05025; L-asparaginase / beta-aspartyl-peptidase: I6I06_15755.
* Sulfate <=> Adenylyl sulfate. ATP + Sulfate <=> Diphosphate + Adenylyl sulfate (R00529, EC 2.7.7.4). Catalysed by sulfate adenylyltransferase subunit 1: I6I06_08140; sulfate adenylyltransferase subunit 2: cysD (I6I06_08145), cysD (I6I06_29210).
* N-Acetylornithine <=> L-Ornithine. N-Acetylornithine + H2O <=> Acetate + L-Ornithine (R00669, EC 3.5.1.16). Catalysed by acetylornithine deacetylase: argE (I6I06_04560).
* Ethanol <=> Acetaldehyde. Ethanol + NADP+ <=> Acetaldehyde + NADPH + H+ (R00746, EC 1.1.1.2). Catalysed by alcohol dehydrogenase (NADP+): I6I06_21340.
* Ethanol <=> Acetaldehyde. Ethanol + NAD+ <=> Acetaldehyde + NADH + H+ (R00754, EC 1.1.1.1). Catalysed by alcohol dehydrogenase: I6I06_18770; S-(hydroxymethyl)glutathione dehydrogenase / alcohol dehydrogenase: I6I06_15145; alcohol dehydrogenase, propanol-preferring: I6I06_24715.
* 5-Phosphoribosylamine <=> 5-Phospho-alpha-D-ribose 1-diphosphate. 5-Phosphoribosylamine + Diphosphate + L-Glutamate <=> L-Glutamine + 5-Phospho-alpha-D-ribose 1-diphosphate + H2O (R01072, EC 2.4.2.14). Catalysed by amidophosphoribosyltransferase: purF (I6I06_17325).
* L-Leucine <=> 4-Methyl-2-oxopentanoate. L-Leucine + 2-Oxoglutarate <=> 4-Methyl-2-oxopentanoate + L-Glutamate (R01090, EC 2.6.1.42). Catalysed by branched-chain amino acid aminotransferase: I6I06_15010.
* Butanoyl-CoA <=> Crotonoyl-CoA. Butanoyl-CoA + NAD+ <=> Crotonoyl-CoA + NADH + H+ (R01171, EC 1.3.1.44). Catalysed by enoyl-[acyl-carrier protein] reductase / trans-2-enoyl-CoA reductase (NAD+): I6I06_04015.
* Butanoyl-CoA <=> Crotonoyl-CoA. Butanoyl-CoA + FAD <=> FADH2 + Crotonoyl-CoA (R01175, EC 1.3.8.1, 1.3.8.7). Catalysed by butyryl-CoA dehydrogenase: I6I06_10380; acyl-CoA dehydrogenase: I6I06_05350, I6I06_06670, I6I06_17975, I6I06_20245, I6I06_22060, I6I06_27430.
* Phenyllactate <=> Phenylpyruvate. Phenyllactate + NAD+ <=> Phenylpyruvate + NADH + H+ (R01370, EC 1.1.1.237). Catalysed by hydroxycarboxylate dehydrogenase B: I6I06_23935.
* Phenyllactate <=> Phenylpyruvate. Phenyllactate + NADP+ <=> Phenylpyruvate + NADPH + H+ (R01371, EC 1.1.1.237). Catalysed by hydroxycarboxylate dehydrogenase B: I6I06_23935.
* alpha-D-Glucose <=> beta-D-Glucose (R01602, EC 5.1.3.3). Catalysed by aldose 1-epimerase: I6I06_10770, I6I06_14410, I6I06_17750.
* beta-D-Glucose <=> beta-D-Glucose 6-phosphate. ATP + beta-D-Glucose <=> ADP + beta-D-Glucose 6-phosphate (R01600, EC 2.7.1.2). Catalysed by glucokinase: I6I06_07915.
* beta-D-Glucose <=> beta-D-Glucose 6-phosphate. Polyphosphate + beta-D-Glucose <=> Polyphosphate + beta-D-Glucose 6-phosphate (R02187, EC 2.7.1.63). Catalysed by polyphosphate glucokinase: I6I06_27670.
* Apo-[acyl-carrier protein] <=> Acyl-carrier protein. CoA + Apo-[acyl-carrier protein] <=> Adenosine 3',5'-bisphosphate + Acyl-carrier protein (R01625, EC 2.7.8.7). Catalysed by holo-[acyl-carrier protein] synthase: I6I06_00295.
* alpha-D-Glucose <=> alpha-D-Glucose 6-phosphate. ATP + alpha-D-Glucose <=> ADP + alpha-D-Glucose 6-phosphate (R01786, EC 2.7.1.2). Catalysed by glucokinase: I6I06_07915.
* alpha-D-Glucose <=> alpha-D-Glucose 6-phosphate. Polyphosphate + alpha-D-Glucose <=> Polyphosphate + alpha-D-Glucose 6-phosphate (R02189, EC 2.7.1.63). Catalysed by polyphosphate glucokinase: I6I06_27670.
* N-Acetylornithine <=> N-Acetyl-L-glutamate 5-semialdehyde. N-Acetylornithine + 2-Oxoglutarate <=> N-Acetyl-L-glutamate 5-semialdehyde + L-Glutamate (R02283, EC 2.6.1.11). Catalysed by acetylornithine/N-succinyldiaminopimelate aminotransferase: I6I06_15705.
* Prunasin <=> Mandelonitrile. Prunasin + H2O <=> Mandelonitrile + D-Glucose (R02558, EC 3.2.1.21). Catalysed by beta-glucosidase: I6I06_24800; beta-glucosidase: I6I06_19825.
* Prunasin <=> Amygdalin. Prunasin + D-Glucose <=> Amygdalin + H2O (R02985, EC 3.2.1.21). Catalysed by beta-glucosidase: I6I06_24800; beta-glucosidase: I6I06_19825.
* (S)-3-Hydroxybutanoyl-CoA <=> Crotonoyl-CoA. (S)-3-Hydroxybutanoyl-CoA <=> Crotonoyl-CoA + H2O (R03026, EC 4.2.1.150, 4.2.1.17). Catalysed by enoyl-CoA hydratase: I6I06_13975; short-chain-enoyl-CoA hydratase: I6I06_27290.
* (S)-2-Methylbutanoyl-CoA <=> 2-Methylbut-2-enoyl-CoA. (S)-2-Methylbutanoyl-CoA + Acceptor <=> 2-Methylbut-2-enoyl-CoA + Reduced acceptor (R03172, EC 1.3.8.1, 1.3.8.7). Catalysed by butyryl-CoA dehydrogenase: I6I06_10380; acyl-CoA dehydrogenase: I6I06_05350, I6I06_06670, I6I06_17975, I6I06_20245, I6I06_22060, I6I06_27430.
* (R)-3-(4-Hydroxyphenyl)lactate <=> 3-(4-Hydroxyphenyl)pyruvate. (R)-3-(4-Hydroxyphenyl)lactate + NAD+ <=> 3-(4-Hydroxyphenyl)pyruvate + NADH + H+ (R03337, EC 1.1.1.237). Catalysed by hydroxycarboxylate dehydrogenase B: I6I06_23935.
* (R)-3-(4-Hydroxyphenyl)lactate <=> 3-(4-Hydroxyphenyl)pyruvate. (R)-3-(4-Hydroxyphenyl)lactate + NADP+ <=> 3-(4-Hydroxyphenyl)pyruvate + NADPH + H+ (R03339, EC 1.1.1.237). Catalysed by hydroxycarboxylate dehydrogenase B: I6I06_23935.
* 5-Phosphoribosylamine <=> 5'-Phosphoribosylglycinamide. ATP + 5-Phosphoribosylamine + Glycine <=> ADP + Orthophosphate + 5'-Phosphoribosylglycinamide (R04144, EC 6.3.4.13). Catalysed by phosphoribosylamine---glycine ligase: purD (I6I06_06995).
* 5'-Phosphoribosylglycinamide <=> 5'-Phosphoribosyl-N-formylglycinamide. 10-Formyltetrahydrofolate + 5'-Phosphoribosylglycinamide <=> Tetrahydrofolate + 5'-Phosphoribosyl-N-formylglycinamide (R04325, EC 2.1.2.2). Catalysed by phosphoribosylglycinamide formyltransferase 1: I6I06_15615.
* 5'-Phosphoribosyl-N-formylglycinamide <=> 2-(Formamido)-N1-(5'-phosphoribosyl)acetamidine. ATP + 5'-Phosphoribosyl-N-formylglycinamide + L-Glutamine + H2O <=> ADP + Orthophosphate + 2-(Formamido)-N1-(5'-phosphoribosyl)acetamidine + L-Glutamate (R04463, EC 6.3.5.3). Catalysed by phosphoribosylformylglycinamidine synthase: purL (I6I06_04415).
* 2-(Formamido)-N1-(5'-phosphoribosyl)acetamidine <=> Aminoimidazole ribotide. ATP + 2-(Formamido)-N1-(5'-phosphoribosyl)acetamidine <=> ADP + Orthophosphate + Aminoimidazole ribotide (R04208, EC 6.3.3.1). Catalysed by phosphoribosylformylglycinamidine cyclo-ligase: purM (I6I06_09000).
* Aminoimidazole ribotide <=> 5-Carboxyamino-1-(5-phospho-D-ribosyl)imidazole. ATP + Aminoimidazole ribotide + HCO3- <=> ADP + Orthophosphate + 5-Carboxyamino-1-(5-phospho-D-ribosyl)imidazole (R07404, EC 6.3.4.18). Catalysed by 5-(carboxyamino)imidazole ribonucleotide synthase: I6I06_15050.
* 5-Carboxyamino-1-(5-phospho-D-ribosyl)imidazole <=> 1-(5-Phospho-D-ribosyl)-5-amino-4-imidazolecarboxylate (R07405, EC 5.4.99.18). Catalysed by 5-(carboxyamino)imidazole ribonucleotide mutase: purE (I6I06_15045).
* 1-(5-Phospho-D-ribosyl)-5-amino-4-imidazolecarboxylate <=> 1-(5'-Phosphoribosyl)-5-amino-4-(N-succinocarboxamide)-imidazole. ATP + 1-(5-Phospho-D-ribosyl)-5-amino-4-imidazolecarboxylate + L-Aspartate <=> ADP + Orthophosphate + 1-(5'-Phosphoribosyl)-5-amino-4-(N-succinocarboxamide)-imidazole (R04591, EC 6.3.2.6). Catalysed by phosphoribosylaminoimidazole-succinocarboxamide synthase: I6I06_15040.
* 1-(5'-Phosphoribosyl)-5-amino-4-(N-succinocarboxamide)-imidazole <=> 1-(5'-Phosphoribosyl)-5-amino-4-imidazolecarboxamide. 1-(5'-Phosphoribosyl)-5-amino-4-(N-succinocarboxamide)-imidazole <=> Fumarate + 1-(5'-Phosphoribosyl)-5-amino-4-imidazolecarboxamide (R04559, EC 4.3.2.2). Catalysed by adenylosuccinate lyase: purB (I6I06_14575).
* 1-(5'-Phosphoribosyl)-5-amino-4-imidazolecarboxamide <=> 1-(5'-Phosphoribosyl)-5-formamido-4-imidazolecarboxamide. 10-Formyltetrahydrofolate + 1-(5'-Phosphoribosyl)-5-amino-4-imidazolecarboxamide <=> Tetrahydrofolate + 1-(5'-Phosphoribosyl)-5-formamido-4-imidazolecarboxamide (R04560, EC 2.1.2.3). Catalysed by phosphoribosylaminoimidazolecarboxamide formyltransferase / IMP cyclohydrolase: purH.
* 5'-Phosphoribosylglycinamide <=> 5'-Phosphoribosyl-N-formylglycinamide. Formate + ATP + 5'-Phosphoribosylglycinamide <=> ADP + Orthophosphate + 5'-Phosphoribosyl-N-formylglycinamide (R06974, EC 6.3.1.21). Catalysed by phosphoribosylglycinamide formyltransferase 2: purT (I6I06_07245).
* (2S,3S)-3-Hydroxy-2-methylbutanoyl-CoA <=> 2-Methylbut-2-enoyl-CoA. (2S,3S)-3-Hydroxy-2-methylbutanoyl-CoA <=> 2-Methylbut-2-enoyl-CoA + H2O (R04204, EC 4.2.1.17). Catalysed by enoyl-CoA hydratase: I6I06_13975.
* 2-Octaprenyl-6-methoxy-1,4-benzoquinone <=> 2-Octaprenyl-3-methyl-6-methoxy-1,4-benzoquinone. 2-Octaprenyl-6-methoxy-1,4-benzoquinone + S-Adenosyl-L-methionine <=> 2-Octaprenyl-3-methyl-6-methoxy-1,4-benzoquinone + S-Adenosyl-L-homocysteine (R04990). Catalysed by demethylmenaquinone methyltransferase / 2-methoxy-6-polyprenyl-1,4-benzoquinol methylase: ubiE.
* Ethanol <=> Acetaldehyde. Ethanol + 2 Ferricytochrome c <=> 2 Ferrocytochrome c + Acetaldehyde + 2 H+ (R05198, EC 1.1.2.8). Catalysed by alcohol dehydrogenase (cytochrome c): I6I06_22690.
* 2-Octaprenyl-3-methyl-5-hydroxy-6-methoxy-1,4-benzoquinone <=> Ubiquinone-8. 2-Octaprenyl-3-methyl-5-hydroxy-6-methoxy-1,4-benzoquinone + S-Adenosyl-L-methionine <=> Ubiquinone-8 + S-Adenosyl-L-homocysteine (R05614, EC 2.1.1.64). Catalysed by 2-polyprenyl-6-hydroxyphenyl methylase / 3-demethylubiquinone-9 3-methyltransferase: ubiG.
* Diplopterol <=> Squalene. Squalene + H2O <=> Diplopterol (R07323, EC 4.2.1.129). Catalysed by squalene-hopene/tetraprenyl-beta-curcumene cyclase: shc (I6I06_28030).
* Ethanol <=> Acetaldehyde. Ethanol + Ubiquinone <=> Acetaldehyde + Ubiquinol (R09479, EC 1.1.5.5). Catalysed by alcohol dehydrogenase (quinone), cytochrome c subunit: I6I06_21605.
* UDP-glucose <=> D-Glucose 1-phosphate. UTP + D-Glucose 1-phosphate <=> Diphosphate + UDP-glucose (R00289, EC 2.7.7.9). Catalysed by UTP--glucose-1-phosphate uridylyltransferase: galU (I6I06_00780), galU (I6I06_04135), galU (I6I06_20420).
* D-Fructose <=> D-Fructose 6-phosphate. ATP + D-Fructose <=> ADP + D-Fructose 6-phosphate (R00760, EC 2.7.1.4). Catalysed by fructokinase: I6I06_10510.
* UDP-glucose <=> alpha,alpha'-Trehalose 6-phosphate. UDP-glucose + alpha-D-Glucose 6-phosphate <=> UDP + alpha,alpha'-Trehalose 6-phosphate (R02737, EC 2.4.1.15). Catalysed by trehalose 6-phosphate synthase: otsA (I6I06_00385), otsA (I6I06_04285), otsA (I6I06_07500).
* alpha,alpha'-Trehalose 6-phosphate <=> alpha,alpha-Trehalose. alpha,alpha'-Trehalose 6-phosphate + H2O <=> alpha,alpha-Trehalose + Orthophosphate (R02778, EC 3.1.3.12). Catalysed by trehalose 6-phosphate phosphatase: otsB (I6I06_00380).
* Prephytoene diphosphate <=> all-trans-Phytoene + Diphosphate (R07270, EC 2.5.1.32). Catalysed by 15-cis-phytoene synthase: I6I06_04515.
* Enzyme N6-(dihydrolipoyl)lysine + NAD+ <=> Enzyme N6-(lipoyl)lysine + NADH + H+ (R07618, EC 1.8.1.4). Catalysed by dihydrolipoyl dehydrogenase: lpdA.

[Other genes on the map]
* plsX (I6I06_00205): phosphate acyltransferase PlsX [K03621; EC 2.3.1.274]
* I6I06_15175: L-iditol 2-dehydrogenase [K08261; EC 1.1.99.21, 1.1.99.22]

[Modules complete in this genome]
* Valine/isoleucine biosynthesis, pyruvate => valine / 2-oxobutanoate => isoleucine (M00019)
* Shikimate pathway, phosphoenolpyruvate + erythrose-4P => chorismate (M00022)
* Tryptophan biosynthesis, chorismate => tryptophan (M00023)
* Phenylalanine biosynthesis, chorismate => phenylpyruvate => phenylalanine (M00024)
* Histidine biosynthesis, PRPP => histidine (M00026)
* Glyoxylate cycle (M00012)
* Ubiquinone biosynthesis, prokaryotes, chorismate (+ polyprenyl-PP) => ubiquinol (M00117)
* Pantothenate biosynthesis, valine/L-aspartate => pantothenate (M00119)
* Threonine biosynthesis, aspartate => homoserine => threonine (M00018)
* Heme biosynthesis, plants and bacteria, glutamate => heme (M00121)
* Trehalose biosynthesis, D-glucose-1P => trehalose (M00565)
* Leucine biosynthesis, 2-oxoisovalerate => 2-oxoisocaproate (M00432)
* dTDP-L-Rha biosynthesis, Glc-1P => dTDP-L-Rha (M00793)
